# Biosynthesis of secondary metabolites - Pseudomonas antarctica (part 1 of 3)
KEGG pathway panr01110
Organism: Pseudomonas antarctica (Prokaryotes > Bacteria > other Gammaproteobacteria > Pseudomonas)
Projected from a reference pathway through KEGG orthologs, so not all of it need apply to this organism.
Class: Pathway map

## Valine/isoleucine biosynthesis, pyruvate => valine / 2-oxobutanoate => isoleucine (module M00019, complete in this genome)
Step 1: Pyruvate <=> (S)-2-Acetolactate. (S)-2-Acetolactate + CO2 <=> 2 Pyruvate (R00226, EC 2.2.1.6). Catalysed by acetolactate synthase I/II/III large subunit: A7J50_1626, A7J50_4968; acetolactate synthase I/III small subunit: A7J50_4967.
Step 2: (S)-2-Acetolactate <=> 3-Hydroxy-3-methyl-2-oxobutanoic acid (R05071, EC 1.1.1.86). Catalysed by ketol-acid reductoisomerase: A7J50_4966.
Step 3: 3-Hydroxy-3-methyl-2-oxobutanoic acid <=> (R)-2,3-Dihydroxy-3-methylbutanoate. (R)-2,3-Dihydroxy-3-methylbutanoate + NADP+ <=> 3-Hydroxy-3-methyl-2-oxobutanoic acid + NADPH + H+ (R04440, EC 1.1.1.86). Catalysed by ketol-acid reductoisomerase: A7J50_4966.
  Alternative to steps 2-3: (S)-2-Acetolactate => (R)-2,3-Dihydroxy-3-methylbutanoate. (R)-2,3-Dihydroxy-3-methylbutanoate + NADP+ <=> (S)-2-Acetolactate + NADPH + H+ (R04439, EC 1.1.1.86). Catalysed by ketol-acid reductoisomerase: A7J50_4966.
Step 4: (R)-2,3-Dihydroxy-3-methylbutanoate <=> 3-Methyl-2-oxobutanoic acid. (R)-2,3-Dihydroxy-3-methylbutanoate <=> 3-Methyl-2-oxobutanoic acid + H2O (R04441, EC 4.2.1.9). Catalysed by dihydroxy-acid dehydratase: A7J50_5527.
Step 5: 3-Methyl-2-oxobutanoic acid <=> L-Valine. L-Valine + 2-Oxoglutarate <=> 3-Methyl-2-oxobutanoic acid + L-Glutamate (R01214, EC 2.6.1.42). Catalysed by branched-chain amino acid aminotransferase: A7J50_3623.
Step 6: New starting compound: 2-Oxobutanoate <=> (S)-2-Aceto-2-hydroxybutanoate. Pyruvate + 2-Oxobutanoate <=> (S)-2-Aceto-2-hydroxybutanoate + CO2 (R08648, EC 2.2.1.6). Catalysed by acetolactate synthase I/II/III large subunit: A7J50_1626, A7J50_4968; acetolactate synthase I/III small subunit: A7J50_4967.
Step 7: (S)-2-Aceto-2-hydroxybutanoate <=> (R)-3-Hydroxy-3-methyl-2-oxopentanoate (R05069, EC 1.1.1.86). Catalysed by ketol-acid reductoisomerase: A7J50_4966.
Step 8: (R)-3-Hydroxy-3-methyl-2-oxopentanoate <=> (R)-2,3-Dihydroxy-3-methylpentanoate. (R)-2,3-Dihydroxy-3-methylpentanoate + NADP+ <=> (R)-3-Hydroxy-3-methyl-2-oxopentanoate + NADPH + H+ (R05068, EC 1.1.1.86). Catalysed by ketol-acid reductoisomerase: A7J50_4966.
Step 9: (R)-2,3-Dihydroxy-3-methylpentanoate <=> (S)-3-Methyl-2-oxopentanoic acid. (R)-2,3-Dihydroxy-3-methylpentanoate <=> (S)-3-Methyl-2-oxopentanoic acid + H2O (R05070, EC 4.2.1.9). Catalysed by dihydroxy-acid dehydratase: A7J50_5527.
Step 10: (S)-3-Methyl-2-oxopentanoic acid <=> L-Isoleucine. L-Isoleucine + 2-Oxoglutarate <=> (S)-3-Methyl-2-oxopentanoic acid + L-Glutamate (R02199, EC 2.6.1.42). Catalysed by branched-chain amino acid aminotransferase: A7J50_3623.

## Heme biosynthesis, plants and bacteria, glutamate => heme (module M00121, complete in this genome)
Step 1: L-Glutamate <=> L-Glutamyl-tRNA(Glu). tRNA(Glu) + L-Glutamate + ATP <=> L-Glutamyl-tRNA(Glu) + Diphosphate + AMP (R05578, EC 6.1.1.17). Catalysed by glutamyl-tRNA synthetase: A7J50_3885.
Step 2: L-Glutamyl-tRNA(Glu) <=> (S)-4-Amino-5-oxopentanoate. L-Glutamyl-tRNA(Glu) + NADPH + H+ <=> (S)-4-Amino-5-oxopentanoate + tRNA(Glu) + NADP+ (R04109, EC 1.2.1.70). Catalysed by glutamyl-tRNA reductase: A7J50_0741.
Step 3: (S)-4-Amino-5-oxopentanoate <=> 5-Aminolevulinate. 5-Aminolevulinate <=> (S)-4-Amino-5-oxopentanoate (R02272, EC 5.4.3.8). Catalysed by glutamate-1-semialdehyde 2,1-aminomutase: A7J50_5116.
Step 4: 5-Aminolevulinate <=> Porphobilinogen. 2 5-Aminolevulinate <=> Porphobilinogen + 2 H2O (R00036, EC 4.2.1.24). Catalysed by porphobilinogen synthase: A7J50_2146, A7J50_5643.
Step 5: Porphobilinogen <=> Hydroxymethylbilane. 4 Porphobilinogen + H2O <=> Hydroxymethylbilane + 4 Ammonia (R00084, EC 2.5.1.61). Catalysed by hydroxymethylbilane synthase: A7J50_5664.
Step 6: Hydroxymethylbilane <=> Uroporphyrinogen III. Hydroxymethylbilane <=> Uroporphyrinogen III + H2O (R03165, EC 4.2.1.75). Catalysed by uroporphyrinogen-III synthase: A7J50_5663.
Step 7: Uroporphyrinogen III <=> Coproporphyrinogen III. Uroporphyrinogen III <=> Coproporphyrinogen III + 4 CO2 (R03197, EC 4.1.1.37). Catalysed by uroporphyrinogen decarboxylase: A7J50_0405.
Step 8: Coproporphyrinogen III <=> Protoporphyrinogen IX. Coproporphyrinogen III + Oxygen <=> Protoporphyrinogen IX + 2 CO2 + 2 H2O (R03220, EC 1.3.3.3). Catalysed by coproporphyrinogen III oxidase: A7J50_0024. Alternatively: Coproporphyrinogen III + 2 S-Adenosyl-L-methionine <=> Protoporphyrinogen IX + 2 CO2 + 2 L-Methionine + 2 5'-Deoxyadenosine (R06895, EC 1.3.98.3). Catalysed by oxygen-independent coproporphyrinogen III oxidase: A7J50_4264.
Step 9: Protoporphyrinogen IX => Protoporphyrin. Protoporphyrinogen IX + 3 Acceptor <=> Protoporphyrin + 3 Reduced acceptor (R12605, EC 1.3.99.-). Catalysed by protoporphyrinogen IX oxidase: A7J50_5273.
Step 10: Protoporphyrin <=> Heme. Protoporphyrin + Fe2+ <=> Heme + 2 H+ (R00310, EC 4.98.1.1). Catalysed by protoporphyrin/coproporphyrin ferrochelatase: A7J50_0760.

## Riboflavin biosynthesis, plants and bacteria, GTP => riboflavin/FMN/FAD (module M00125, complete in this genome)
Step 1: GTP <=> 2,5-Diamino-6-(5-phospho-D-ribosylamino)pyrimidin-4(3H)-one. GTP + 4 H2O <=> Formate + 2,5-Diamino-6-(5-phospho-D-ribosylamino)pyrimidin-4(3H)-one + 2 Orthophosphate (R00425, EC 3.5.4.25). Catalysed by GTP cyclohydrolase II: A7J50_5190; 3,4-dihydroxy 2-butanone 4-phosphate synthase / GTP cyclohydrolase II: A7J50_5195.
Step 2: 2,5-Diamino-6-(5-phospho-D-ribosylamino)pyrimidin-4(3H)-one <=> 5-Amino-6-(5'-phosphoribosylamino)uracil. 2,5-Diamino-6-(5-phospho-D-ribosylamino)pyrimidin-4(3H)-one + H2O <=> 5-Amino-6-(5'-phosphoribosylamino)uracil + Ammonia (R03459, EC 3.5.4.26). Catalysed by diaminohydroxyphosphoribosylaminopyrimidine deaminase / 5-amino-6-(5-phosphoribosylamino)uracil reductase: A7J50_5197.
Step 3: 5-Amino-6-(5'-phosphoribosylamino)uracil <=> 5-Amino-6-(5'-phospho-D-ribitylamino)uracil. 5-Amino-6-(5'-phospho-D-ribitylamino)uracil + NADP+ <=> 5-Amino-6-(5'-phosphoribosylamino)uracil + NADPH + H+ (R03458, EC 1.1.1.193). Catalysed by diaminohydroxyphosphoribosylaminopyrimidine deaminase / 5-amino-6-(5-phosphoribosylamino)uracil reductase: A7J50_5197.
Step 4: 5-Amino-6-(5'-phospho-D-ribitylamino)uracil <=> 5-Amino-6-(1-D-ribitylamino)uracil. 5-Amino-6-(5'-phospho-D-ribitylamino)uracil + H2O <=> 5-Amino-6-(1-D-ribitylamino)uracil + Orthophosphate (R07280, EC 3.1.3.104). Catalysed by FMN hydrolase / 5-amino-6-(5-phospho-D-ribitylamino)uracil phosphatase: A7J50_5679.
Step 5: New starting compound: D-Ribulose 5-phosphate <=> L-3,4-Dihydroxybutan-2-one 4-phosphate. D-Ribulose 5-phosphate <=> L-3,4-Dihydroxybutan-2-one 4-phosphate + Formate (R07281, EC 4.1.99.12). Catalysed by 3,4-dihydroxy 2-butanone 4-phosphate synthase / GTP cyclohydrolase II: A7J50_5195.
Step 6: 5-Amino-6-(1-D-ribitylamino)uracil + L-3,4-Dihydroxybutan-2-one 4-phosphate <=> 6,7-Dimethyl-8-(D-ribityl)lumazine. 5-Amino-6-(1-D-ribitylamino)uracil + L-3,4-Dihydroxybutan-2-one 4-phosphate <=> 6,7-Dimethyl-8-(D-ribityl)lumazine + 2 H2O + Orthophosphate (R04457, EC 2.5.1.78). Catalysed by 6,7-dimethyl-8-ribityllumazine synthase: A7J50_4513, A7J50_5194.
Step 7: 6,7-Dimethyl-8-(D-ribityl)lumazine <=> Riboflavin. 2 6,7-Dimethyl-8-(D-ribityl)lumazine <=> Riboflavin + 5-Amino-6-(1-D-ribitylamino)uracil (R00066, EC 2.5.1.9). Catalysed by riboflavin synthase: A7J50_5196.
Step 8: Riboflavin <=> FMN. ATP + Riboflavin <=> ADP + FMN (R00549, EC 2.7.1.26). Catalysed by riboflavin kinase / FMN adenylyltransferase: A7J50_0772.
Step 9: FMN <=> FAD. ATP + FMN <=> Diphosphate + FAD (R00161, EC 2.7.7.2). Catalysed by riboflavin kinase / FMN adenylyltransferase: A7J50_0772.

## Histidine biosynthesis, PRPP => histidine (module M00026, complete in this genome)
Step 1: 5-Phospho-alpha-D-ribose 1-diphosphate <=> 1-(5-Phospho-D-ribosyl)-ATP. 1-(5-Phospho-D-ribosyl)-ATP + Diphosphate <=> ATP + 5-Phospho-alpha-D-ribose 1-diphosphate (R01071, EC 2.4.2.17). Catalysed by ATP phosphoribosyltransferase: A7J50_0899; ATP phosphoribosyltransferase regulatory subunit: A7J50_0511.
Step 2: 1-(5-Phospho-D-ribosyl)-ATP <=> Phosphoribosyl-AMP. 1-(5-Phospho-D-ribosyl)-ATP + H2O <=> Phosphoribosyl-AMP + Diphosphate (R04035, EC 3.6.1.31). Catalysed by phosphoribosyl-ATP pyrophosphohydrolase: A7J50_0374.
Step 3: Phosphoribosyl-AMP <=> 5-(5-Phospho-D-ribosylaminoformimino)-1-(5-phosphoribosyl)-imidazole-4-carboxamide. Phosphoribosyl-AMP + H2O <=> 5-(5-Phospho-D-ribosylaminoformimino)-1-(5-phosphoribosyl)-imidazole-4-carboxamide (R04037, EC 3.5.4.19). Catalysed by phosphoribosyl-AMP cyclohydrolase: A7J50_0375, A7J50_5828.
Step 4: 5-(5-Phospho-D-ribosylaminoformimino)-1-(5-phosphoribosyl)-imidazole-4-carboxamide <=> N-(5'-Phospho-D-1'-ribulosylformimino)-5-amino-1-(5''-phospho-D-ribosyl)-4-imidazolecarboxamide (R04640, EC 5.3.1.16). Catalysed by phosphoribosylformimino-5-aminoimidazole carboxamide ribotide isomerase: A7J50_0318.
Step 5: N-(5'-Phospho-D-1'-ribulosylformimino)-5-amino-1-(5''-phospho-D-ribosyl)-4-imidazolecarboxamide <=> D-erythro-1-(Imidazol-4-yl)glycerol 3-phosphate. N-(5'-Phospho-D-1'-ribulosylformimino)-5-amino-1-(5''-phospho-D-ribosyl)-4-imidazolecarboxamide + L-Glutamine <=> D-erythro-1-(Imidazol-4-yl)glycerol 3-phosphate + 1-(5'-Phosphoribosyl)-5-amino-4-imidazolecarboxamide + L-Glutamate (R04558, EC 4.3.2.10). Catalysed by imidazole glycerol-phosphate synthase subunit HisF: A7J50_0319; imidazole glycerol-phosphate synthase subunit HisH: A7J50_0316.
Step 6: D-erythro-1-(Imidazol-4-yl)glycerol 3-phosphate <=> 3-(Imidazol-4-yl)-2-oxopropyl phosphate. D-erythro-1-(Imidazol-4-yl)glycerol 3-phosphate <=> 3-(Imidazol-4-yl)-2-oxopropyl phosphate + H2O (R03457, EC 4.2.1.19). Catalysed by imidazoleglycerol-phosphate dehydratase: A7J50_0315.
Step 7: 3-(Imidazol-4-yl)-2-oxopropyl phosphate <=> L-Histidinol phosphate. L-Histidinol phosphate + 2-Oxoglutarate <=> 3-(Imidazol-4-yl)-2-oxopropyl phosphate + L-Glutamate (R03243, EC 2.6.1.9). Catalysed by histidinol-phosphate aminotransferase: A7J50_0901, A7J50_1803, A7J50_4875.
Step 8: L-Histidinol phosphate <=> L-Histidinol. Reaction R03013. No gene is listed for this step.
Step 9: L-Histidinol <=> L-Histidinal. L-Histidinol + NAD+ <=> L-Histidinal + NADH + H+ (R03012, EC 1.1.1.23). Catalysed by histidinol dehydrogenase: A7J50_0900.
Step 10: L-Histidinal <=> L-Histidine. L-Histidinal + H2O + NAD+ <=> L-Histidine + NADH + H+ (R01163, EC 1.1.1.23). Catalysed by histidinol dehydrogenase: A7J50_0900.

## Ubiquinone biosynthesis, prokaryotes, chorismate (+ polyprenyl-PP) => ubiquinol (module M00117, complete in this genome)
Step 1: Chorismate <=> 4-Hydroxybenzoate. 4-Hydroxybenzoate + Pyruvate <=> Chorismate (R01302, EC 4.1.3.40). Catalysed by chorismate lyase: A7J50_5770.
Step 2: 4-Hydroxybenzoate + all-trans-Polyprenyl diphosphate <=> 4-Hydroxy-3-polyprenylbenzoate. all-trans-Polyprenyl diphosphate + 4-Hydroxybenzoate <=> 4-Hydroxy-3-polyprenylbenzoate + Diphosphate (R05000, EC 2.5.1.39). Catalysed by 4-hydroxybenzoate polyprenyltransferase: A7J50_5771.
Step 3: 4-Hydroxy-3-polyprenylbenzoate <=> 2-Polyprenylphenol. 2-Polyprenylphenol + CO2 <=> 4-Hydroxy-3-polyprenylbenzoate (R04985, EC 4.1.1.98). Catalysed by 4-hydroxy-3-polyprenylbenzoate decarboxylase: A7J50_5628; flavin prenyltransferase: A7J50_5153.
Step 4: 2-Polyprenylphenol <=> 2-Polyprenyl-6-hydroxyphenol. 2-Polyprenylphenol + NADPH + H+ + Oxygen <=> 2-Polyprenyl-6-hydroxyphenol + NADP+ + H2O (R08768, EC 1.14.13.240). Catalysed by 2-polyprenylphenol 6-hydroxylase: A7J50_5608.
Step 5: 2-Polyprenyl-6-hydroxyphenol <=> 2-Polyprenyl-6-methoxyphenol. 2-Polyprenyl-6-hydroxyphenol + S-Adenosyl-L-methionine <=> 2-Polyprenyl-6-methoxyphenol + S-Adenosyl-L-homocysteine (R08769, EC 2.1.1.222). Catalysed by 2-polyprenyl-6-hydroxyphenyl methylase / 3-demethylubiquinone-9 3-methyltransferase: A7J50_1797.
Step 6: 2-Polyprenyl-6-methoxyphenol <=> 2-Methoxy-6-all-trans-polyprenyl-1,4-benzoquinol. 2-Polyprenyl-6-methoxyphenol + Oxygen <=> 2-Methoxy-6-all-trans-polyprenyl-1,4-benzoquinol + H2O (R12658, EC 1.14.13.-). Catalysed by 2-octaprenyl-6-methoxyphenol hydroxylase: A7J50_5610.
Step 7: 2-Methoxy-6-all-trans-polyprenyl-1,4-benzoquinol <=> 5-Methoxy-2-methyl-3-(all-trans-polyprenyl)benzene-1,4-diol. S-Adenosyl-L-methionine + 2-Methoxy-6-all-trans-polyprenyl-1,4-benzoquinol <=> S-Adenosyl-L-homocysteine + 5-Methoxy-2-methyl-3-(all-trans-polyprenyl)benzene-1,4-diol (R09737, EC 2.1.1.201). Catalysed by demethylmenaquinone methyltransferase / 2-methoxy-6-polyprenyl-1,4-benzoquinol methylase: A7J50_0378.
Step 8: 5-Methoxy-2-methyl-3-(all-trans-polyprenyl)benzene-1,4-diol <=> 3-Demethylubiquinol. 5-Methoxy-2-methyl-3-(all-trans-polyprenyl)benzene-1,4-diol + Reduced acceptor + Oxygen <=> 3-Demethylubiquinol + Acceptor + H2O (R12067, EC 1.14.99.60). Catalysed by 3-demethoxyubiquinol 3-hydroxylase: A7J50_5278.
Step 9: 3-Demethylubiquinol <=> Ubiquinol. S-Adenosyl-L-methionine + 3-Demethylubiquinol <=> S-Adenosyl-L-homocysteine + Ubiquinol (R12657, EC 2.1.1.64). Catalysed by 2-polyprenyl-6-hydroxyphenyl methylase / 3-demethylubiquinone-9 3-methyltransferase: A7J50_1797.

## Siroheme biosynthesis, glutamyl-tRNA => siroheme (module M00846, complete in this genome)
Step 1: L-Glutamyl-tRNA(Glu) <=> (S)-4-Amino-5-oxopentanoate. Reaction R04109 (A7J50_0741), as in step 2 of module M00121.
Step 2: (S)-4-Amino-5-oxopentanoate <=> 5-Aminolevulinate. Reaction R02272 (A7J50_5116), as in step 3 of module M00121.
Step 3: 5-Aminolevulinate <=> Porphobilinogen. Reaction R00036 (A7J50_2146, A7J50_5643), as in step 4 of module M00121.
Step 4: Porphobilinogen <=> Hydroxymethylbilane. Reaction R00084 (A7J50_5664), as in step 5 of module M00121.
Step 5: Hydroxymethylbilane <=> Uroporphyrinogen III. Reaction R03165 (A7J50_5663), as in step 6 of module M00121.
Step 6: Uroporphyrinogen III <=> Precorrin 2. 2 S-Adenosyl-L-methionine + Uroporphyrinogen III <=> 2 S-Adenosyl-L-homocysteine + Precorrin 2 (R03194, EC 2.1.1.107). Catalysed by uroporphyrin-III C-methyltransferase / precorrin-2 dehydrogenase / sirohydrochlorin ferrochelatase: A7J50_3431; uroporphyrin-III C-methyltransferase: A7J50_4308; uroporphyrin-III C-methyltransferase: A7J50_5662.
Step 7: Precorrin 2 <=> Sirohydrochlorin. Precorrin 2 + NAD+ <=> Sirohydrochlorin + NADH + H+ (R03947, EC 1.3.1.76). Catalysed by uroporphyrin-III C-methyltransferase / precorrin-2 dehydrogenase / sirohydrochlorin ferrochelatase: A7J50_3431.
Step 8: Sirohydrochlorin <=> Siroheme. Siroheme + 2 H+ <=> Fe2+ + Sirohydrochlorin (R02864, EC 4.99.1.4). Catalysed by uroporphyrin-III C-methyltransferase / precorrin-2 dehydrogenase / sirohydrochlorin ferrochelatase: A7J50_3431.

## Shikimate pathway, phosphoenolpyruvate + erythrose-4P => chorismate (module M00022, complete in this genome)
Step 1: Phosphoenolpyruvate + D-Erythrose 4-phosphate <=> 2-Dehydro-3-deoxy-D-arabino-heptonate 7-phosphate. Phosphoenolpyruvate + D-Erythrose 4-phosphate + H2O <=> 2-Dehydro-3-deoxy-D-arabino-heptonate 7-phosphate + Orthophosphate (R01826, EC 2.5.1.54). Catalysed by 3-deoxy-7-phosphoheptulonate synthase: A7J50_1856, A7J50_1873, A7J50_2203.
Step 2: 2-Dehydro-3-deoxy-D-arabino-heptonate 7-phosphate <=> 3-Dehydroquinate. 2-Dehydro-3-deoxy-D-arabino-heptonate 7-phosphate <=> 3-Dehydroquinate + Orthophosphate (R03083, EC 4.2.3.4). Catalysed by 3-dehydroquinate synthase: A7J50_0401, A7J50_3371.
Step 3: 3-Dehydroquinate <=> 3-Dehydroshikimate. 3-Dehydroquinate <=> 3-Dehydroshikimate + H2O (R03084, EC 4.2.1.10). Catalysed by 3-dehydroquinate dehydratase II: A7J50_0601, A7J50_3936, A7J50_5079.
Step 4: 3-Dehydroshikimate <=> Shikimate. Shikimate + NADP+ <=> 3-Dehydroshikimate + NADPH + H+ (R02413, EC 1.1.1.25). Catalysed by shikimate dehydrogenase: A7J50_0025, A7J50_2131.
Step 5: Shikimate <=> Shikimate 3-phosphate. ATP + Shikimate <=> ADP + Shikimate 3-phosphate (R02412, EC 2.7.1.71). Catalysed by shikimate kinase: A7J50_0400.
Step 6: Shikimate 3-phosphate <=> 5-O-(1-Carboxyvinyl)-3-phosphoshikimate. Phosphoenolpyruvate + Shikimate 3-phosphate <=> Orthophosphate + 5-O-(1-Carboxyvinyl)-3-phosphoshikimate (R03460, EC 2.5.1.19). Catalysed by 3-phosphoshikimate 1-carboxyvinyltransferase: A7J50_2652; cyclohexadieny/prephenate dehydrogenase / 3-phosphoshikimate 1-carboxyvinyltransferase: A7J50_1804.
Step 7: 5-O-(1-Carboxyvinyl)-3-phosphoshikimate <=> Chorismate. 5-O-(1-Carboxyvinyl)-3-phosphoshikimate <=> Chorismate + Orthophosphate (R01714, EC 4.2.3.5). Catalysed by chorismate synthase: A7J50_4014.

## Tryptophan biosynthesis, chorismate => tryptophan (module M00023, complete in this genome)
Step 1: Chorismate <=> Anthranilate. Chorismate + Ammonia <=> Anthranilate + Pyruvate + H2O (R00985, EC 4.1.3.27). Catalysed by anthranilate synthase component I: A7J50_5286; anthranilate synthase component II: A7J50_5284. Alternatively: Chorismate + L-Glutamine <=> Anthranilate + Pyruvate + L-Glutamate (R00986, EC 4.1.3.27). Catalysed by anthranilate synthase component I: A7J50_5286; anthranilate synthase component II: A7J50_5284.
Step 2: Anthranilate <=> N-(5-Phospho-D-ribosyl)anthranilate. N-(5-Phospho-D-ribosyl)anthranilate + Diphosphate <=> Anthranilate + 5-Phospho-alpha-D-ribose 1-diphosphate (R01073, EC 2.4.2.18). Catalysed by anthranilate phosphoribosyltransferase: A7J50_5283.
Step 3: N-(5-Phospho-D-ribosyl)anthranilate <=> 1-(2-Carboxyphenylamino)-1-deoxy-D-ribulose 5-phosphate (R03509, EC 5.3.1.24). Catalysed by phosphoribosylanthranilate isomerase: A7J50_3869.
Step 4: 1-(2-Carboxyphenylamino)-1-deoxy-D-ribulose 5-phosphate <=> Indoleglycerol phosphate. 1-(2-Carboxyphenylamino)-1-deoxy-D-ribulose 5-phosphate <=> Indoleglycerol phosphate + CO2 + H2O (R03508, EC 4.1.1.48). Catalysed by indole-3-glycerol phosphate synthase: A7J50_5282.
Step 5: Indoleglycerol phosphate <=> L-Tryptophan. L-Serine + Indoleglycerol phosphate <=> L-Tryptophan + D-Glyceraldehyde 3-phosphate + H2O (R02722, EC 4.2.1.20). Catalysed by tryptophan synthase alpha chain: A7J50_0036; tryptophan synthase beta chain: A7J50_0037.

## Threonine biosynthesis, aspartate => homoserine => threonine (module M00018, complete in this genome)
Step 1: L-Aspartate <=> 4-Phospho-L-aspartate. ATP + L-Aspartate <=> ADP + 4-Phospho-L-aspartate (R00480, EC 2.7.2.4). Catalysed by aspartate kinase: A7J50_4510.
Step 2: 4-Phospho-L-aspartate <=> L-Aspartate 4-semialdehyde. L-Aspartate 4-semialdehyde + Orthophosphate + NADP+ <=> 4-Phospho-L-aspartate + NADPH + H+ (R02291, EC 1.2.1.11). Catalysed by aspartate-semialdehyde dehydrogenase: A7J50_3873.
Step 3: L-Aspartate 4-semialdehyde <=> L-Homoserine. L-Homoserine + NAD+ <=> L-Aspartate 4-semialdehyde + NADH + H+ (R01773, EC 1.1.1.3). Catalysed by homoserine dehydrogenase: A7J50_4774. Alternatively: L-Homoserine + NADP+ <=> L-Aspartate 4-semialdehyde + NADPH + H+ (R01775, EC 1.1.1.3). Catalysed by homoserine dehydrogenase: A7J50_4774.
Step 4: L-Homoserine <=> O-Phospho-L-homoserine. ATP + L-Homoserine <=> ADP + O-Phospho-L-homoserine (R01771, EC 2.7.1.39). Catalysed by homoserine kinase type II: A7J50_0080.
Step 5: O-Phospho-L-homoserine <=> L-Threonine. O-Phospho-L-homoserine + H2O <=> L-Threonine + Orthophosphate (R01466, EC 4.2.3.1). Catalysed by threonine synthase: A7J50_4773.

## Leucine biosynthesis, 2-oxoisovalerate => 2-oxoisocaproate (module M00432, complete in this genome)
Step 1: 3-Methyl-2-oxobutanoic acid + Acetyl-CoA <=> alpha-Isopropylmalate. alpha-Isopropylmalate + CoA <=> Acetyl-CoA + 3-Methyl-2-oxobutanoic acid + H2O (R01213, EC 2.3.3.13). Catalysed by 2-isopropylmalate synthase: A7J50_4818.
Step 2: alpha-Isopropylmalate <=> (2R,3S)-3-Isopropylmalate. alpha-Isopropylmalate <=> 2-Isopropylmaleate + H2O (R03968, EC 4.2.1.33). Catalysed by 3-isopropylmalate/(R)-2-methylmalate dehydratase large subunit: A7J50_2049, A7J50_3877; 3-isopropylmalate/(R)-2-methylmalate dehydratase small subunit: A7J50_2050, A7J50_3876. Then: (2R,3S)-3-Isopropylmalate <=> 2-Isopropylmaleate + H2O (R04001, EC 4.2.1.33). Catalysed by 3-isopropylmalate/(R)-2-methylmalate dehydratase large subunit: A7J50_2049, A7J50_3877; 3-isopropylmalate/(R)-2-methylmalate dehydratase small subunit: A7J50_2050, A7J50_3876.
Step 3: (2R,3S)-3-Isopropylmalate => 4-Methyl-2-oxopentanoate. (2R,3S)-3-Isopropylmalate + NAD+ <=> (2S)-2-Isopropyl-3-oxosuccinate + NADH + H+ (R04426, EC 1.1.1.85). Catalysed by 3-isopropylmalate dehydrogenase: A7J50_3874. Then: 4-Methyl-2-oxopentanoate + CO2 <=> (2S)-2-Isopropyl-3-oxosuccinate (R01652). Non-enzymatic.

## dTDP-L-Rha biosynthesis, Glc-1P => dTDP-L-Rha (module M00793, complete in this genome)
Step 1: D-Glucose 1-phosphate <=> dTDP-glucose. dTTP + D-Glucose 1-phosphate <=> Diphosphate + dTDP-glucose (R02328, EC 2.7.7.24). Catalysed by glucose-1-phosphate thymidylyltransferase: A7J50_4227, A7J50_4242.
Step 2: dTDP-glucose <=> dTDP-4-oxo-6-deoxy-D-glucose. dTDP-glucose <=> dTDP-4-oxo-6-deoxy-D-glucose + H2O (R06513, EC 4.2.1.46). Catalysed by dTDP-glucose 4,6-dehydratase: A7J50_0284, A7J50_4244.
Step 3: dTDP-4-oxo-6-deoxy-D-glucose <=> dTDP-4-dehydro-beta-L-rhamnose (R06514, EC 5.1.3.13). Catalysed by dTDP-4-dehydrorhamnose 3,5-epimerase: A7J50_0283, A7J50_4241.
Step 4: dTDP-4-dehydro-beta-L-rhamnose <=> dTDP-L-rhamnose. dTDP-L-rhamnose + NADP+ <=> dTDP-4-dehydro-beta-L-rhamnose + NADPH + H+ (R02777, EC 1.1.1.133). Catalysed by dTDP-4-dehydrorhamnose reductase: A7J50_4228, A7J50_4243, A7J50_5208.

## Phenylalanine biosynthesis, chorismate => phenylpyruvate => phenylalanine (module M00024, complete in this genome)
Step 1: Chorismate <=> Prephenate (R01715, EC 5.4.99.5). Catalysed by chorismate mutase: A7J50_0332; chorismate mutase / prephenate dehydratase: A7J50_1802.
Step 2: Prephenate <=> Phenylpyruvate. Prephenate <=> Phenylpyruvate + H2O + CO2 (R01373, EC 4.2.1.51, 4.2.1.91). Catalysed by cyclohexadienyl dehydratase: A7J50_1636; chorismate mutase / prephenate dehydratase: A7J50_1802.
Step 3: Phenylpyruvate <=> L-Phenylalanine. L-Phenylalanine + 2-Oxoglutarate <=> Phenylpyruvate + L-Glutamate (R00694, EC 2.6.1.1, 2.6.1.57, 2.6.1.9). Catalysed by aspartate aminotransferase: A7J50_2704; aspartate aminotransferase: A7J50_4141; histidinol-phosphate aminotransferase: A7J50_0901, A7J50_1803, A7J50_4875; aromatic-amino-acid transaminase: A7J50_3887.

## Tyrosine biosynthesis, chorismate => arogenate => tyrosine (module M00040, complete in this genome)
Step 1: Chorismate <=> Prephenate. Reaction R01715 (A7J50_0332, A7J50_1802), as in step 1 of module M00024.
Step 2: Prephenate <=> L-Arogenate. Oxaloacetate + L-Arogenate <=> L-Aspartate + Prephenate (R01731, EC 2.6.1.57). Catalysed by aromatic-amino-acid transaminase: A7J50_3887.
Step 3: L-Arogenate <=> L-Tyrosine. L-Arogenate + NAD+ <=> L-Tyrosine + CO2 + NADH + H+ (R00732, EC 1.3.1.43). Catalysed by cyclohexadieny/prephenate dehydrogenase / 3-phosphoshikimate 1-carboxyvinyltransferase: A7J50_1804.

## Cysteine biosynthesis, serine => cysteine (module M00021, complete in this genome)
Step 1: L-Serine <=> O-Acetyl-L-serine. L-Serine + Acetyl-CoA <=> O-Acetyl-L-serine + CoA (R00586, EC 2.3.1.30). Catalysed by serine O-acetyltransferase: A7J50_0239, A7J50_4322, A7J50_4838.
Step 2: O-Acetyl-L-serine + Hydrogen sulfide <=> L-Cysteine. O-Acetyl-L-serine + Hydrogen sulfide <=> L-Cysteine + Acetate (R00897, EC 2.5.1.47). Catalysed by cysteine synthase: A7J50_1469, A7J50_1664, A7J50_4321.

## C5 isoprenoid biosynthesis, non-mevalonate pathway (module M00096, partly present)
Step 1: D-Glyceraldehyde 3-phosphate + Pyruvate <=> 1-Deoxy-D-xylulose 5-phosphate. Pyruvate + D-Glyceraldehyde 3-phosphate <=> 1-Deoxy-D-xylulose 5-phosphate + CO2 (R05636, EC 2.2.1.7). Catalysed by 1-deoxy-D-xylulose-5-phosphate synthase: A7J50_5186.
Step 2: 1-Deoxy-D-xylulose 5-phosphate <=> 2-C-Methyl-D-erythritol 4-phosphate. 2-C-Methyl-D-erythritol 4-phosphate + NADP+ <=> 1-Deoxy-D-xylulose 5-phosphate + NADPH + H+ (R05688, EC 1.1.1.267). Catalysed by 1-deoxy-D-xylulose-5-phosphate reductoisomerase: A7J50_1413.
Step 3: 2-C-Methyl-D-erythritol 4-phosphate <=> 4-(Cytidine 5'-diphospho)-2-C-methyl-D-erythritol. 2-C-Methyl-D-erythritol 4-phosphate + CTP <=> 4-(Cytidine 5'-diphospho)-2-C-methyl-D-erythritol + Diphosphate (R05633, EC 2.7.7.60). Catalysed by 2-C-methyl-D-erythritol 4-phosphate cytidylyltransferase: A7J50_1429.
Step 4: 4-(Cytidine 5'-diphospho)-2-C-methyl-D-erythritol <=> 2-Phospho-4-(cytidine 5'-diphospho)-2-C-methyl-D-erythritol. 4-(Cytidine 5'-diphospho)-2-C-methyl-D-erythritol + ATP <=> 2-Phospho-4-(cytidine 5'-diphospho)-2-C-methyl-D-erythritol + ADP (R05634, EC 2.7.1.148). Catalysed by 4-diphosphocytidyl-2-C-methyl-D-erythritol kinase: A7J50_0738.
Step 5: 2-Phospho-4-(cytidine 5'-diphospho)-2-C-methyl-D-erythritol <=> 2-C-Methyl-D-erythritol 2,4-cyclodiphosphate. 2-Phospho-4-(cytidine 5'-diphospho)-2-C-methyl-D-erythritol <=> 2-C-Methyl-D-erythritol 2,4-cyclodiphosphate + CMP (R05637, EC 4.6.1.12). Catalysed by 2-C-methyl-D-erythritol 2,4-cyclodiphosphate synthase: A7J50_1433.
Step 6: 2-C-Methyl-D-erythritol 2,4-cyclodiphosphate <=> 1-Hydroxy-2-methyl-2-butenyl 4-diphosphate. 2-C-Methyl-D-erythritol 2,4-cyclodiphosphate + 2 Reduced ferredoxin <=> 1-Hydroxy-2-methyl-2-butenyl 4-diphosphate + H2O + 2 Oxidized ferredoxin (R08689, EC 1.17.7.1). Catalysed by (E)-4-hydroxy-3-methylbut-2-enyl-diphosphate synthase: A7J50_4825. Alternatively: 1-Hydroxy-2-methyl-2-butenyl 4-diphosphate + H2O + Oxidized flavodoxin <=> 2-C-Methyl-D-erythritol 2,4-cyclodiphosphate + Reduced flavodoxin (R10859, EC 1.17.7.3). Catalysed by (E)-4-hydroxy-3-methylbut-2-enyl-diphosphate synthase: A7J50_4825.
Step 7: 1-Hydroxy-2-methyl-2-butenyl 4-diphosphate <=> Isopentenyl diphosphate. 1-Hydroxy-2-methyl-2-butenyl 4-diphosphate + 2 Reduced ferredoxin + 2 H+ <=> Isopentenyl diphosphate + 2 Oxidized ferredoxin + H2O (R05884, EC 1.17.7.4). Catalysed by 4-hydroxy-3-methylbut-2-en-1-yl diphosphate reductase: A7J50_0776.
Step 8: Isopentenyl diphosphate <=> Dimethylallyl diphosphate. Reaction R01123. No gene is listed for this step.

## Lysine biosynthesis, DAP aminotransferase pathway, aspartate => lysine (module M00527, partly present)
Step 1: L-Aspartate <=> 4-Phospho-L-aspartate. Reaction R00480 (A7J50_4510), as in step 1 of module M00018.
Step 2: 4-Phospho-L-aspartate <=> L-Aspartate 4-semialdehyde. Reaction R02291 (A7J50_3873), as in step 2 of module M00018.
Step 3: L-Aspartate 4-semialdehyde <=> (2S,4S)-4-Hydroxy-2,3,4,5-tetrahydrodipicolinate. L-Aspartate 4-semialdehyde + Pyruvate <=> (2S,4S)-4-Hydroxy-2,3,4,5-tetrahydrodipicolinate + H2O (R10147, EC 4.3.3.7). Catalysed by 4-hydroxy-tetrahydrodipicolinate synthase: A7J50_1538, A7J50_1601, A7J50_3128.
Step 4: (2S,4S)-4-Hydroxy-2,3,4,5-tetrahydrodipicolinate <=> 2,3,4,5-Tetrahydrodipicolinate. 2,3,4,5-Tetrahydrodipicolinate + NAD+ + H2O <=> (2S,4S)-4-Hydroxy-2,3,4,5-tetrahydrodipicolinate + NADH + H+ (R04198, EC 1.17.1.8). Catalysed by 4-hydroxy-tetrahydrodipicolinate reductase: A7J50_5013. Alternatively: 2,3,4,5-Tetrahydrodipicolinate + NADP+ + H2O <=> (2S,4S)-4-Hydroxy-2,3,4,5-tetrahydrodipicolinate + NADPH + H+ (R04199, EC 1.17.1.8). Catalysed by 4-hydroxy-tetrahydrodipicolinate reductase: A7J50_5013.
Step 5: 2,3,4,5-Tetrahydrodipicolinate <=> LL-2,6-Diaminoheptanedioate. Reaction R07613. No gene is listed for this step.
Step 6: LL-2,6-Diaminoheptanedioate <=> meso-2,6-Diaminoheptanedioate (R02735, EC 5.1.1.7). Catalysed by diaminopimelate epimerase: A7J50_2106, A7J50_2540, A7J50_5676.
Step 7: meso-2,6-Diaminoheptanedioate <=> L-Lysine. meso-2,6-Diaminoheptanedioate <=> L-Lysine + CO2 (R00451, EC 4.1.1.20). Catalysed by diaminopimelate decarboxylase: A7J50_1898, A7J50_5675.

## Glyoxylate cycle (module M00012, partly present)
Step 1: Acetyl-CoA + Oxaloacetate <=> Citrate. Citrate + CoA <=> Acetyl-CoA + H2O + Oxaloacetate (R00351, EC 2.3.3.1, 2.3.3.5). Catalysed by citrate synthase: A7J50_1949; 2-methylcitrate synthase: A7J50_4331.
Step 2: Citrate <=> cis-Aconitate. Citrate <=> cis-Aconitate + H2O (R01325, EC 4.2.1.3). Catalysed by aconitate hydratase: A7J50_1666; aconitate hydratase 2 / 2-methylisocitrate dehydratase: A7J50_3192.
